One subsystem of AGORA2 Escherichia coli O26 H11 str CVM10030, a genome-scale metabolic model of Escherichia coli O26 H11 str CVM10030, version 2.01: 20 reactions and 11 genes.

1. adenosylcobinamide-phosphate synthase, EC 6.3.1.10
   adenosyl-cobyric acid + 1-Aminopropan-2-ol + ATP → Adenosyl cobinamide + ADP + H+ + phosphate  (cytosol)
   Genes: 1165952.3.2308.peg

2. Adenosyl cobinamide kinase, EC 2.7.1.156
   Adenosyl cobinamide + ATP → Adenosyl cobinamide phosphate + ADP + H+  (cytosol)
   Genes: BC46_RS14540

3. Adenosyl cobinamide phosphate guanyltransferase, EC 2.7.1.156
   Adenosyl cobinamide phosphate + GTP + H+ → Adenosine-GDP-cobinamide + Diphosphate  (cytosol)
   Genes: 1165952.3.2627_35.peg

4. Adenosylcobalamin 5-phosphate synthase, EC 3.1.3.73
   Adenosine-GDP-cobinamide + N1-(alpha-D-ribosyl)-5,6-dimethylbenzimidazole → Adenosylcobalamin + GMP + H+  (cytosol)
   Genes: 1165952.3.2628_37.peg

5. cob(I)alamin adenosyltransferase, EC 2.5.1.17
   ATP + Cob(I)alamin + H+ ⇌ Adenosylcobalamin + triphosphate(5-)  (cytosol)

6. Cobinamide adenyltransferase, EC 2.5.1.17
   ATP + Cobinamide + H+ ⇌ Adenosyl cobinamide + triphosphate(5-)  (cytosol)
   Genes: BC46_RS25885

7. Adenosyl cobinamide kinase (GTP), EC 2.7.1.156
   Adenosyl cobinamide + GTP → Adenosyl cobinamide phosphate + GDP + H+  (cytosol)
   Genes: BC46_RS14540

8. adenosylcobinamide-phosphate synthase, EC 6.3.1.10
   adenosyl-cobyric acid + D-1-Aminopropan-2-ol O-phosphate + ATP → Adenosyl cobinamide phosphate + ADP + H+ + phosphate  (cytosol)
   Genes: 1165952.3.2308.peg

9. precorrin-4 C11-methyltransferase, EC 2.1.1.133
   S-Adenosyl-L-methionine + cobalt-precorrin 4 → S-Adenosyl-L-homocysteine + cobalt-precorrin 5 + H+  (cytosol)

10. S adenosyl L methionine precorrin 1 C methyltransferase
   S-Adenosyl-L-methionine + Precorrin 1 ⇌ S-Adenosyl-L-homocysteine + dihydrosirohydrochlorin  (cytosol)
   Genes: BC46_RS13720

11. S adenosyl L methionine uroporphyrinogen III C methyltransferase
   S-Adenosyl-L-methionine + Uroporphyrinogen III ⇌ S-Adenosyl-L-homocysteine + H+ + Precorrin 1  (cytosol)
   Genes: BC46_RS13720

12. sirohydrochlorin dehydrogenase (NAD), EC 1.3.1.76, 2.1.1.107
   dihydrosirohydrochlorin + NAD+ → H+ + NADH + sirohydrochlorin  (cytosol)
   Genes: 1165952.3.2787_1.peg or 1165952.3.2787_1.peg

13. sirohydrochlorin ferrochelatase, EC 2.1.1.107, 1.3.1.76, 4.99.1.4
   Fe2+ + sirohydrochlorin → 3 H+ + Siroheme  (cytosol)
   Genes: BC46_RS13720

14. precorrin-5 C1-methyltransferase, EC 2.1.1.-
   S-Adenosyl-L-methionine + cobalt-precorrin 5 + H2O → Acetaldehyde + S-Adenosyl-L-homocysteine + cobalt-precorrin 6 + H+  (cytosol)

15. Oxygen Independent coproporphyrinogen-III oxidase, EC 1.3.99.22
   2 S-Adenosyl-L-methionine + Coproporphyrinogen III → 2 CO2 + 2 5-Deoxyadenosine + 2 L-methionine + Protoporphyrinogen IX  (cytosol)
   Genes: BC46_RS08475

16. protoporphyrinogen oxidase (anaerobic), EC 1.3.3.4
   3 Fumarate + Protoporphyrinogen IX → Protoporphyrin + 3 Succinate  (cytosol)
   Genes: BC46_RS20920

17. cob(II)yrinic acid a,c-diamide reductase, EC 1.16.8.1
   2 Cob(II)yrinate a,c diamide + NADH → 2 Cob(I)yrinate a,c diamide + H+ + NAD+  (cytosol)

18. cob(I)yrinic acid a,c-diamide adenosyltransferase, EC 2.5.1.17
   ATP + Cob(I)yrinate a,c diamide + H+ → Adenosyl cobyrinate diamide + triphosphate(5-)  (cytosol)
   Genes: 1165952.3.283_31.peg

19. L threonine kinase, EC 2.7.1.177
   ATP + L-threonine → ADP + H+ + L-Threonine O-3-phosphate  (cytosol)

20. alpha-ribazole 5-phosphate phosphatase, EC 3.1.3.-
   N1-(5-Phospho-alpha-D-ribosyl)-5,6-dimethylbenzimidazole + H2O → phosphate + N1-(alpha-D-ribosyl)-5,6-dimethylbenzimidazole  (cytosol)
   Genes: BC46_RS22935

Genes: 1165952.3.2627_35.peg, 1165952.3.2308.peg, BC46_RS14540, 1165952.3.2628_37.peg, BC46_RS25885, BC46_RS08475, 1165952.3.283_31.peg, BC46_RS13720, BC46_RS20920, BC46_RS22935, 1165952.3.2787_1.peg

Subsystem: Vitamin B12 metabolism